One subsystem of Path2Models BMID000000140396, a genome-scale metabolic model of Desulfovibrio desulfuricans ND132: 24 reactions and 26 genes.
The model assigns no subsystems; reactions are grouped by the KEGG pathway of their KEGG reaction, so a group may be only a fragment of its pathway. Arrows are two-way because the pipeline did not curate directions.

1. R03898, EC 4.2.1.35
   H2O + citraconate(2-) <-> D-erythro-3-methylmalate(2-)  (intracellular)
   Genes: DND132_0723 or DND132_0724
   KEGG R03898

2. (2R,3S)-3-methylmalate:NAD+ oxidoreductase, EC 1.1.1.85, 1.1.1.n5
   NADH(2-) + CO(2) + 2-oxobutanoate <-> D-erythro-3-methylmalate(2-) + NAD(+)  (intracellular)
   Genes: DND132_0722
   KEGG R00994

3. 3-Isopropylmalate:NAD+ oxidoreductase, EC 1.1.1.85
   H(+) + NADH(2-) + (2S)-2-isopropyl-3-oxosuccinate(2-) <-> NAD(+) + (2R,3S)-3-isopropylmalate(2-)  (intracellular)
   Genes: DND132_0722
   KEGG R04426

4. 3-Isopropylmalate hydro-lyase, EC 4.2.1.33
   (2R,3S)-3-isopropylmalate(2-) <-> 2-isopropylmaleate(2-) + H2O  (intracellular)
   Genes: DND132_0723 or DND132_0724 or MetaCyc_GH21_743_MONOMER or MetaCyc_GH21_744_MONOMER
   KEGG R04001

5. 2-Isopropylmalate hydro-lyase, EC 4.2.1.33
   (2S)-2-isopropylmalate(2-) <-> 2-isopropylmaleate(2-) + H2O  (intracellular)
   Genes: DND132_0723 or DND132_0724 or MetaCyc_GH21_743_MONOMER or MetaCyc_GH21_744_MONOMER
   KEGG R03968

6. L-leucine:NAD+ oxidoreductase (deaminating), EC 1.4.1.9
   H(+) + NADH(2-) + NH4(+) + 4-methyl-2-oxopentanoate <-> L-leucine zwitterion + H2O + NAD(+)  (intracellular)
   Genes: DND132_0580 or DND132_0714
   KEGG R01088

7. L-Leucine:2-oxoglutarate aminotransferase, EC 2.6.1.42, 2.6.1.6, 2.6.1.67
   4-methyl-2-oxopentanoate + L-glutamate <-> L-leucine zwitterion + 2-oxoglutarate  (intracellular)
   Genes: DND132_0580 or DND132_0714 or MetaCyc_GH21_597_MONOMER
   KEGG R01090

8. L-Valine:2-oxoglutarate aminotransferase, EC 2.6.1.42, 2.6.1.6
   3-methyl-2-oxobutanoate + L-glutamate <-> L-valine zwitterion + 2-oxoglutarate  (intracellular)
   Genes: DND132_0580 or DND132_0714 or MetaCyc_GH21_597_MONOMER
   KEGG R01214

9. L-Isoleucine:2-oxoglutarate aminotransferase, EC 2.6.1.42, 2.6.1.67
   2-oxoglutarate + L-isoleucine zwitterion <-> (S)-3-methyl-2-oxovalerate + L-glutamate  (intracellular)
   Genes: DND132_0580 or DND132_0714 or MetaCyc_GH21_597_MONOMER
   KEGG R02199

10. (R)-2,3-Dihydroxy-3-methylpentanoate hydro-lyase, EC 4.2.1.9
   H2O + (S)-3-methyl-2-oxovalerate <-> (2R,3R)-2,3-dihydroxy-3-methylpentanoate  (intracellular)
   Genes: DND132_1731 or MetaCyc_GH21_1772_MONOMER
   KEGG R05070

11. (R)-2,3-Dihydroxy-3-methylpentanoate:NADP+ oxidoreductase (isomerizing), EC 1.1.1.86
   H(+) + (R)-3-hydroxy-3-methyl-2-oxopentanoate + NADPH <-> (2R,3R)-2,3-dihydroxy-3-methylpentanoate + NADP(+)  (intracellular)
   Genes: DND132_0317
   KEGG R05068

12. (R)-2,3-Dihydroxy-3-methylbutanoate:NADP+ oxidoreductase (isomerizing), EC 1.1.1.86
   H(+) + 3-hydroxy-3-methyl-2-oxobutanoate + NADPH <-> NADP(+) + 2,3-dihydroxy-3-methylbutanoate  (intracellular)
   Genes: DND132_0317
   KEGG R04440

13. 2,3-Dihydroxy-3-methylbutanoate hydro-lyase, EC 4.2.1.9
   2,3-dihydroxy-3-methylbutanoate <-> H2O + 3-methyl-2-oxobutanoate  (intracellular)
   Genes: DND132_1731 or MetaCyc_GH21_1772_MONOMER
   KEGG R01209, R04441

14. acetyl-CoA:3-methyl-2-oxobutanoate C-acetyltransferase (thioester-hydrolysing, carboxymethyl-forming), EC 2.3.3.13, 4.1.3.12
   H2O + acetyl-CoA(4-) + 3-methyl-2-oxobutanoate <-> H(+) + CoA + (2S)-2-isopropylmalate(2-)  (intracellular)
   Genes: DND132_0352 or DND132_0725 or MetaCyc_GH21_362_MONOMER or MetaCyc_GH21_745_MONOMER
   KEGG R01213

15. L-Valine:pyruvate aminotransferase, EC 2.6.1.66
   3-methyl-2-oxobutanoate + L-alanine zwitterion <-> L-valine zwitterion + pyruvate  (intracellular)
   Genes: DND132_0580 or DND132_0714 or MetaCyc_GH21_836_MONOMER
   KEGG R01215

16. pyruvate:2-oxobutanoate acetaldehydetransferase (decarboxylating), EC 2.2.1.6, 4.1.3.18
   H(+) + 2-oxobutanoate + pyruvate <-> (S)-2-hydroxy-2-ethyl-3-oxobutanoate + CO(2)  (intracellular)
   Genes: DND132_0315 or DND132_0316 or DND132_0400 or DND132_0401 or DND132_2123 or DND132_3247 or MetaCyc_GH21_325_MONOMER or MetaCyc_GH21_326_MONOMER or MetaCyc_GH21_410_MONOMER or MetaCyc_GH21_2163_MONOMER
   KEGG R08648

17. (S)-2-Aceto-2-hydroxybutanoate:NADP+ oxidoreductase (isomerizing), EC 1.1.1.86, 5.4.99.3
   (S)-2-hydroxy-2-ethyl-3-oxobutanoate <-> (R)-3-hydroxy-3-methyl-2-oxopentanoate  (intracellular)
   Genes: DND132_0317
   KEGG R05069

18. pyruvate:pyruvate acetaldehydetransferase (decarboxylating), EC 2.2.1.6, 4.1.3.18
   H(+) + 2 pyruvate <-> CO(2) + 2-acetyllactate  (intracellular)
   Genes: DND132_0315 or DND132_0316 or DND132_0400 or DND132_0401 or DND132_2123 or DND132_3247 or MetaCyc_GH21_325_MONOMER or MetaCyc_GH21_326_MONOMER or MetaCyc_GH21_410_MONOMER or MetaCyc_GH21_2163_MONOMER
   KEGG R00006, R00226

19. 2-Acetolactate methylmutase, EC 1.1.1.86, 5.4.99.3
   3-hydroxy-3-methyl-2-oxobutanoate <-> 2-acetyllactate  (intracellular)
   Genes: DND132_0317
   KEGG R03052, R05071

20. R01652, EC 1.1.1.85
   H(+) + (2S)-2-isopropyl-3-oxosuccinate(2-) <-> CO(2) + 4-methyl-2-oxopentanoate  (intracellular)
   Genes: DND132_0722
   KEGG R01652

21. L-Valine:NAD+ oxidoreductase(deaminating), EC 1.4.1.23, 1.4.1.9
   H(+) + NADH(2-) + NH4(+) + 3-methyl-2-oxobutanoate <-> L-valine zwitterion + H2O + NAD(+)  (intracellular)
   Genes: DND132_0580 or DND132_0714
   KEGG R01434

22. L-Isoleucine:NAD+ oxidoreductase(deaminating), EC 1.4.1.9
   H2O + L-isoleucine zwitterion + NAD(+) <-> H(+) + NADH(2-) + NH4(+) + (S)-3-methyl-2-oxovalerate  (intracellular)
   Genes: DND132_0580 or DND132_0714
   KEGG R02196

23. L-threonine ammonia-lyase (2-oxobutanoate-forming), EC 4.3.1.19
   NH4(+) + 2-oxobutanoate <-> L-threonine zwitterion  (intracellular)
   KEGG R00996

24. (R)-2-Methylmalate hydro-lyase, EC 4.2.1.35
   H2O + citraconate(2-) <-> D-citramalate(2-)  (intracellular)
   Genes: DND132_0723 or DND132_0724
   KEGG R03896

Genes: DND132_0580, DND132_0714, MetaCyc_GH21_597_MONOMER, DND132_0723, DND132_0724, DND132_0722, DND132_0317, MetaCyc_GH21_743_MONOMER, MetaCyc_GH21_744_MONOMER, DND132_0352, DND132_0725, MetaCyc_GH21_362_MONOMER, MetaCyc_GH21_745_MONOMER, DND132_1731, MetaCyc_GH21_1772_MONOMER, DND132_0315, DND132_0316, DND132_0400, DND132_0401, DND132_2123, DND132_3247, MetaCyc_GH21_325_MONOMER, MetaCyc_GH21_326_MONOMER, MetaCyc_GH21_410_MONOMER, MetaCyc_GH21_2163_MONOMER, MetaCyc_GH21_836_MONOMER

Subsystem: Valine, leucine and isoleucine biosynthesis